One subsystem of 1897012.0 (lanl/friendlyNets), a genome-scale metabolic model of Oscillibacter sp. CAG:241_62_21: 4 reactions and 2 genes.
The model file names no subsystems; reactions are grouped by the subsystem or pathway that their identifiers have in BiGG, VMH, KEGG or MetaCyc, so a group may be only a fragment of its pathway.

1. ATP:pyridoxal 5'-phosphotransferase, EC 2.7.1.35
   Pyridoxal + ATP → Pyridoxal phosphate + ADP + H+  (cytosol)
   Genes: OLA50082.1

2. ATP:pyridoxine 5'-phosphotransferase, EC 2.7.1.-, 2.7.1.35
   Pyridoxol + ATP → Pyridoxine phosphate + ADP + H+  (cytosol)
   Genes: OLA50082.1

3. ATP:pyridoxal 5'-phosphotransferase, EC 2.7.1.35
   PM + ATP → Pyridoxamine phosphate + ADP + H+  (cytosol)
   Genes: OLA50082.1

4. O-Phospho-4-hydroxy-L-threonine:2-oxoglutarate aminotransferase, EC 2.6.1.52
   4-(Phosphonooxy)-threonine + 2-Oxoglutarate ⇌ 2-Oxo-3-hydroxy-4-phosphobutanoate + L-Glutamate  (cytosol)
   Genes: OLA49245.1

Subsystem: Vitamin B6 metabolism